# Metabolic pathways - Clostridium estertheticum (part 7 of 7)
KEGG pathway ceu01100
Organism: Clostridium estertheticum (Prokaryotes > Bacteria > Clostridia > Clostridium)
The steps and any description are KEGG's general ones. This genome's genes are matched to them by orthology.

## Further reactions
* CDP-diacylglycerol <=> Phosphatidylglycerophosphate. CDP-diacylglycerol + sn-Glycerol 3-phosphate <=> CMP + Phosphatidylglycerophosphate (R01801, EC 2.7.8.5). Catalysed by CDP-diacylglycerol---glycerol-3-phosphate 3-phosphatidyltransferase: A7L45_12900.
* Cardiolipin <=> Phosphatidylglycerol. 2 Phosphatidylglycerol <=> Cardiolipin + Glycerol (R07390, EC 2.7.8.-). Catalysed by cardiolipin synthase A/B: A7L45_00690, A7L45_17185.
* D-Glucose 6-phosphate <=> D-Glucose. ATP + D-Glucose <=> ADP + D-Glucose 6-phosphate (R00299, EC 2.7.1.2). Catalysed by glucokinase: A7L45_11350.
* D-Glucose 6-phosphate <=> D-Fructose 6-phosphate (R00771, EC 5.3.1.9). Catalysed by glucose-6-phosphate isomerase: A7L45_01545.
* D-Ornithine <=> (2R,4S)-2,4-Diaminopentanoate (R02461, EC 5.4.3.5). Catalysed by D-ornithine 4,5-aminomutase subunit beta: A7L45_16575; D-ornithine 4,5-aminomutase subunit alpha: A7L45_16580.
* (2R,4S)-2,4-Diaminopentanoate <=> 2-Amino-4-oxopentanoic acid. (2R,4S)-2,4-Diaminopentanoate + H2O + NAD+ <=> 2-Amino-4-oxopentanoic acid + Ammonia + NADH + H+ (R04200, EC 1.4.1.12, 1.4.1.26). Catalysed by 2,4-diaminopentanoate dehydrogenase: A7L45_16560.
* (2R,4S)-2,4-Diaminopentanoate <=> 2-Amino-4-oxopentanoic acid. (2R,4S)-2,4-Diaminopentanoate + NADP+ + H2O <=> 2-Amino-4-oxopentanoic acid + NADPH + Ammonia + H+ (R04201, EC 1.4.1.12). Catalysed by 2,4-diaminopentanoate dehydrogenase: A7L45_16560.
* Lactosylceramide <=> Glucosylceramide. Lactosylceramide + H2O <=> Glucosylceramide + D-Galactose (R03355, EC 3.2.1.23). Catalysed by beta-galactosidase: A7L45_09335.
* Cys-Gly <=> Glycine + L-Cysteine. Cys-Gly + H2O <=> L-Cysteine + Glycine (R00899, EC 3.4.13.-). Catalysed by dipeptidase D: A7L45_18340.
* R-S-Cysteinylglycine <=> S-Substituted L-cysteine. R-S-Cysteinylglycine + H2O <=> S-Substituted L-cysteine + Glycine (R04951, EC 3.4.13.-). Catalysed by dipeptidase D: A7L45_18340.
* Glutathione disulfide <=> Glutathione. Hydrogen peroxide + 2 Glutathione <=> Glutathione disulfide + 2 H2O (R00274, EC 1.11.1.9). Catalysed by glutathione peroxidase: A7L45_04910, A7L45_08140.
* Nitroalkane <=> Nitrite. Ethylnitronate + Oxygen + Reduced FMN <=> Acetaldehyde + Nitrite + FMN + H2O (R00025, EC 1.13.12.16). Catalysed by nitronate monooxygenase: A7L45_21675.
* Peptide <=> L-Proline. Peptide + H2O <=> L-Proline + Peptide (R00135, EC 3.4.11.5). Catalysed by proline iminopeptidase: A7L45_12555.
* 4-Hydroxy-2-oxoglutarate <=> Glyoxylate. 4-Hydroxy-2-oxoglutarate <=> Pyruvate + Glyoxylate (R00470, EC 4.1.3.42). Catalysed by 2-dehydro-3-deoxyphosphogluconate aldolase / (4S)-4-hydroxy-2-oxoglutarate aldolase: A7L45_06675.
* L-Asparagine <=> L-Aspartate. L-Asparagine + H2O <=> L-Aspartate + Ammonia (R00485, EC 3.5.1.1). Catalysed by L-asparaginase: A7L45_13320.
* L-Asparagine <=> L-Aspartate. ATP + L-Aspartate + L-Glutamine + H2O <=> AMP + Diphosphate + L-Asparagine + L-Glutamate (R00578, EC 6.3.5.4). Catalysed by asparagine synthase (glutamine-hydrolysing): A7L45_08480, A7L45_19765.
* ITP <=> IMP. ITP + H2O <=> IMP + Diphosphate (R00720, EC 3.6.1.66). Catalysed by XTP/dITP diphosphohydrolase: A7L45_19315.
* ITP <=> IDP. ATP + IDP <=> ADP + ITP (R00722, EC 2.7.4.6). Catalysed by nucleoside-diphosphate kinase: A7L45_15790.
* Ethanol <=> Acetaldehyde. Ethanol + NAD+ <=> Acetaldehyde + NADH + H+ (R00754, EC 1.1.1.1). Catalysed by acetaldehyde dehydrogenase / alcohol dehydrogenase: A7L45_07240, A7L45_08380.
* D-Ribose <=> D-Ribose 5-phosphate. ATP + D-Ribose <=> ADP + D-Ribose 5-phosphate (R01051, EC 2.7.1.15). Catalysed by ribokinase: A7L45_18515.
* ADP-ribose <=> D-Ribose 5-phosphate. ADP-ribose + H2O <=> AMP + D-Ribose 5-phosphate (R01054, EC 3.6.1.13, 3.6.1.-). Catalysed by ADP-ribose diphosphatase: A7L45_06465.
* Butanal <=> Butanoyl-CoA. Butanal + CoA + NAD+ <=> Butanoyl-CoA + NADH + H+ (R01172, EC 1.2.1.10). Catalysed by acetaldehyde dehydrogenase / alcohol dehydrogenase: A7L45_07240, A7L45_08380.
* Butanoylphosphate <=> Butanoyl-CoA. Butanoyl-CoA + Orthophosphate <=> CoA + Butanoylphosphate (R01174, EC 2.3.1.19). Catalysed by phosphate butyryltransferase: A7L45_20675.
* O-Acetyl-L-homoserine <=> L-Homocysteine. O-Acetyl-L-homoserine + Hydrogen sulfide <=> L-Homocysteine + Acetate (R01287, EC 2.5.1.49). Catalysed by O-acetylhomoserine (thiol)-lyase: A7L45_05005.
* 1,4-beta-D-Xylan <=> D-Xylose. D-Xylose + 1,4-beta-D-Xylan <=> 1,4-beta-D-Xylan + H2O (R01433, EC 3.2.1.37). Catalysed by xylan 1,4-beta-xylosidase: A7L45_08690, A7L45_08735, A7L45_18035.
* Deoxycytidine <=> dCMP. dCMP + H2O <=> Deoxycytidine + Orthophosphate (R01664, EC 3.1.3.5). Catalysed by 5'/3'-nucleotidase: A7L45_18025; 2',3'-cyclic-nucleotide 2'-phosphodiesterase / 3'-nucleotidase / 5'-nucleotidase: A7L45_18780.
* Butanoylphosphate <=> Butanoic acid. ATP + Butanoic acid <=> ADP + Butanoylphosphate (R01688, EC 2.7.2.7). Catalysed by butyrate kinase: A7L45_20670.
* Butanoic acid <=> Butanoyl-CoA. Butanoyl-CoA + Acetate <=> Butanoic acid + Acetyl-CoA (R01179, EC 2.8.3.8). Catalysed by acetate CoA/acetoacetate CoA-transferase alpha subunit: A7L45_04280; acetate CoA/acetoacetate CoA-transferase beta subunit: A7L45_03220, A7L45_04285.
* (R)-S-Lactoylglutathione <=> (R)-Lactate. (R)-S-Lactoylglutathione + H2O <=> Glutathione + (R)-Lactate (R01736, EC 3.1.2.6). Catalysed by hydroxyacylglutathione hydrolase: A7L45_11670.
* O-Acetyl-L-homoserine <=> L-Homoserine. Acetyl-CoA + L-Homoserine <=> CoA + O-Acetyl-L-homoserine (R01776, EC 2.3.1.31). Catalysed by homoserine O-succinyltransferase/O-acetyltransferase: A7L45_05000.
* O-Acetyl-L-homoserine <=> L-Homocysteine. O-Acetyl-L-homoserine + Thiosulfate + Thioredoxin + H+ <=> L-Homocysteine + Sulfite + Thioredoxin disulfide + Acetate (R02026). Catalysed by cystathionine gamma-synthase: A7L45_03425; O-acetylhomoserine (thiol)-lyase: A7L45_05005.
* Imidazole-4-acetaldehyde <=> Imidazole-4-acetate. Imidazole-4-acetaldehyde + NAD+ + H2O <=> Imidazole-4-acetate + NADH + H+ (R04065, EC 1.2.1.3). Catalysed by aldehyde dehydrogenase (NAD+): A7L45_02780.
* Propane-1,2-diol <=> (S)-Lactaldehyde. Propane-1,2-diol + NAD+ <=> (S)-Lactaldehyde + NADH + H+ (R02257, EC 1.1.1.77). Catalysed by lactaldehyde reductase: A7L45_04860.
* (S)-Lactaldehyde <=> Methylglyoxal. (S)-Lactaldehyde + NAD+ <=> Methylglyoxal + NADH + H+ (R10715, EC 1.1.1.6). Catalysed by glycerol dehydrogenase: gldA.
* Nicotinamide-beta-riboside <=> Nicotinamide. Nicotinamide-beta-riboside + Orthophosphate <=> Nicotinamide + alpha-D-Ribose 1-phosphate (R02294, EC 2.4.2.1). Catalysed by purine-nucleoside phosphorylase: A7L45_11395.
* Nicotinamide-beta-riboside <=> Nicotinamide D-ribonucleotide. Nicotinamide D-ribonucleotide + H2O <=> Nicotinamide-beta-riboside + Orthophosphate (R02323, EC 3.1.3.5). Catalysed by 5'/3'-nucleotidase: A7L45_18025; 2',3'-cyclic-nucleotide 2'-phosphodiesterase / 3'-nucleotidase / 5'-nucleotidase: A7L45_18780.
* Nicotinamide D-ribonucleotide <=> NAD+. NAD+ + H2O <=> AMP + Nicotinamide D-ribonucleotide (R00103, EC 3.6.1.22). Catalysed by NAD+ diphosphatase: A7L45_00325, A7L45_11400.
* Nicotinamide D-ribonucleotide <=> NAD+. ATP + Nicotinamide D-ribonucleotide <=> Diphosphate + NAD+ (R00137, EC 2.7.7.18). Catalysed by nicotinate-nucleotide adenylyltransferase: A7L45_15205.
* Propane-1,2-diol <=> Propanal. Propane-1,2-diol <=> Propanal + H2O (R02376, EC 4.2.1.28). Catalysed by propanediol dehydratase large subunit: pduC (A7L45_05630); propanediol dehydratase medium subunit: pduD (A7L45_05635); propanediol dehydratase small subunit: pduE (A7L45_05640).
* L-Rhamnose <=> L-Rhamnulose (R02437, EC 5.3.1.14). Catalysed by L-rhamnose isomerase: A7L45_04770.
* L-Rhamnulose <=> L-Rhamnulose 1-phosphate. ATP + L-Rhamnulose <=> ADP + L-Rhamnulose 1-phosphate (R03014, EC 2.7.1.5). Catalysed by rhamnulokinase: A7L45_04765.
* L-Rhamnulose 1-phosphate <=> Glycerone phosphate. L-Rhamnulose 1-phosphate <=> Glycerone phosphate + (S)-Lactaldehyde (R02263, EC 4.1.2.19). Catalysed by rhamnulose-1-phosphate aldolase: A7L45_04855.
* Deoxycytidine <=> Deoxyuridine. Deoxycytidine + H2O <=> Deoxyuridine + Ammonia (R02485, EC 3.5.4.5). Catalysed by cytidine deaminase: A7L45_08925.
* Deoxyuridine <=> dUMP. ATP + Deoxyuridine <=> ADP + dUMP (R02099, EC 2.7.1.21). Catalysed by thymidine kinase: A7L45_01105.
* Deoxyuridine <=> dUMP. dUMP + H2O <=> Deoxyuridine + Orthophosphate (R02102, EC 3.1.3.5). Catalysed by 5'/3'-nucleotidase: A7L45_18025; 2',3'-cyclic-nucleotide 2'-phosphodiesterase / 3'-nucleotidase / 5'-nucleotidase: A7L45_18780.
* Deoxyuridine <=> Uracil. Deoxyuridine + Orthophosphate <=> Uracil + 2-Deoxy-D-ribose 1-phosphate (R02484, EC 2.4.2.2, 2.4.2.1). Catalysed by pyrimidine-nucleoside phosphorylase: deoA; purine-nucleoside phosphorylase: A7L45_11395.
* (R)-S-Lactoylglutathione <=> Methylglyoxal. (R)-S-Lactoylglutathione <=> Glutathione + Methylglyoxal (R02530, EC 4.4.1.5). Catalysed by lactoylglutathione lyase: A7L45_05190.
* Mannitol <=> D-Mannitol 1-phosphate. Protein N(pi)-phospho-L-histidine + Mannitol <=> Protein histidine + D-Mannitol 1-phosphate (R02704, EC 2.7.1.197). Catalysed by mannitol PTS system EIICBA or EIICB component: A7L45_05270.
* beta-D-Fructose 6-phosphate <=> alpha-D-Glucose 6-phosphate. alpha-D-Glucose 6-phosphate <=> beta-D-Fructose 6-phosphate (R02740, EC 5.3.1.9). Catalysed by glucose-6-phosphate isomerase: A7L45_01545.
* 2-Deoxy-D-ribose 1-phosphate <=> 2-Deoxy-D-ribose 5-phosphate (R02749, EC 5.4.2.7). Catalysed by phosphopentomutase: A7L45_08940.
* 2-Deoxy-D-ribose 5-phosphate <=> D-Glyceraldehyde 3-phosphate. 2-Deoxy-D-ribose 5-phosphate <=> D-Glyceraldehyde 3-phosphate + Acetaldehyde (R01066, EC 4.1.2.4). Catalysed by deoxyribose-phosphate aldolase: A7L45_08930.
* 2-Deoxy-D-ribose 5-phosphate <=> Deoxyribose. 2-Deoxy-D-ribose 5-phosphate + ADP <=> Deoxyribose + ATP (R02750, EC 2.7.1.15). Catalysed by ribokinase: A7L45_18515.
* 3-Oxoacyl-[acyl-carrier protein] <=> (3R)-3-Hydroxyacyl-[acyl-carrier protein]. (3R)-3-Hydroxyacyl-[acyl-carrier protein] + NADP+ <=> 3-Oxoacyl-[acyl-carrier protein] + NADPH + H+ (R02767, EC 1.1.1.100). Catalysed by 3-oxoacyl-[acyl-carrier protein] reductase: A7L45_05375, A7L45_21645.
* (3R)-3-Hydroxyacyl-[acyl-carrier protein] <=> trans-2,3-Dehydroacyl-[acyl-carrier protein]. (3R)-3-Hydroxyacyl-[acyl-carrier protein] <=> trans-2,3-Dehydroacyl-[acyl-carrier protein] + H2O (R10208, EC 4.2.1.59). Catalysed by 3-hydroxyacyl-[acyl-carrier-protein] dehydratase: A7L45_21630.
* UDP-N-acetylmuramoyl-L-alanine <=> UDP-N-acetylmuramoyl-L-alanyl-D-glutamate. ATP + UDP-N-acetylmuramoyl-L-alanine + D-Glutamate <=> ADP + Orthophosphate + UDP-N-acetylmuramoyl-L-alanyl-D-glutamate (R02783, EC 6.3.2.9). Catalysed by UDP-N-acetylmuramoylalanine--D-glutamate ligase: A7L45_21140.
* UDP-N-acetylmuramoyl-L-alanyl-gamma-D-glutamyl-L-lysine <=> UDPMurNAc(oyl-L-Ala-D-gamma-Glu-L-Lys-D-Ala-D-Ala). ATP + UDP-N-acetylmuramoyl-L-alanyl-gamma-D-glutamyl-L-lysine + D-Alanyl-D-alanine <=> ADP + Orthophosphate + UDPMurNAc(oyl-L-Ala-D-gamma-Glu-L-Lys-D-Ala-D-Ala) (R04573, EC 6.3.2.10). Catalysed by UDP-N-acetylmuramoyl-tripeptide--D-alanyl-D-alanine ligase: A7L45_14060.
* UDPMurNAc(oyl-L-Ala-D-gamma-Glu-L-Lys-D-Ala-D-Ala) <=> MurAc(oyl-L-Ala-D-gamma-Glu-L-Lys-D-Ala-D-Ala)-diphospho-undecaprenol. UDPMurNAc(oyl-L-Ala-D-gamma-Glu-L-Lys-D-Ala-D-Ala) + di-trans,poly-cis-Undecaprenyl phosphate <=> UMP + MurAc(oyl-L-Ala-D-gamma-Glu-L-Lys-D-Ala-D-Ala)-diphospho-undecaprenol (R05629, EC 2.7.8.13). Catalysed by phospho-N-acetylmuramoyl-pentapeptide-transferase: A7L45_14055.
* MurAc(oyl-L-Ala-D-gamma-Glu-L-Lys-D-Ala-D-Ala)-diphospho-undecaprenol <=> Undecaprenyl-diphospho-N-acetylmuramoyl-(N-acetylglucosamine)-L-alanyl-gamma-D-glutamyl-L-lysyl-D-alanyl-D-alanine. MurAc(oyl-L-Ala-D-gamma-Glu-L-Lys-D-Ala-D-Ala)-diphospho-undecaprenol + UDP-N-acetyl-alpha-D-glucosamine <=> Undecaprenyl-diphospho-N-acetylmuramoyl-(N-acetylglucosamine)-L-alanyl-gamma-D-glutamyl-L-lysyl-D-alanyl-D-alanine + UDP (R05662, EC 2.4.1.227). Catalysed by UDP-N-acetylglucosamine--N-acetylmuramyl-(pentapeptide) pyrophosphoryl-undecaprenol N-acetylglucosamine transferase: A7L45_14500.
* Undecaprenyl-diphospho-N-acetylmuramoyl-(N-acetylglucosamine)-L-alanyl-gamma-D-glutamyl-L-lysyl-D-alanyl-D-alanine <=> Undecaprenyl-diphospho-N-acetylmuramoyl-(N-acetylglucosamine)-L-alanyl-D-isoglutaminyl-L-lysyl-D-alanyl-D-alanine. ATP + Undecaprenyl-diphospho-N-acetylmuramoyl-(N-acetylglucosamine)-L-alanyl-gamma-D-glutamyl-L-lysyl-D-alanyl-D-alanine + Ammonia <=> ADP + Orthophosphate + Undecaprenyl-diphospho-N-acetylmuramoyl-(N-acetylglucosamine)-L-alanyl-D-isoglutaminyl-L-lysyl-D-alanyl-D-alanine (R05030, EC 6.3.5.13). Catalysed by lipid II isoglutaminyl synthase (glutamine-hydrolysing): A7L45_18290; lipid II isoglutaminyl synthase (glutamine-hydrolysing): A7L45_18285.
* XTP <=> Xanthosine 5'-phosphate. XTP + H2O <=> Xanthosine 5'-phosphate + Diphosphate (R02720, EC 3.6.1.66). Catalysed by XTP/dITP diphosphohydrolase: A7L45_19315.
* Pantetheine <=> Pantetheine 4'-phosphate. ATP + Pantetheine <=> ADP + Pantetheine 4'-phosphate (R02971, EC 2.7.1.33). Catalysed by type III pantothenate kinase: A7L45_21170.
* Vinylacetyl-CoA <=> Crotonoyl-CoA (R03031, EC 5.3.3.3). Catalysed by 4-hydroxybutyryl-CoA dehydratase / vinylacetyl-CoA-Delta-isomerase: A7L45_11985.
* 3-Mercaptolactate <=> Mercaptopyruvate. 3-Mercaptolactate + NAD+ <=> Mercaptopyruvate + NADH + H+ (R03104, EC 1.1.1.27). Catalysed by L-lactate dehydrogenase: A7L45_03225, A7L45_16920.
* UDP-N-acetylmuramoyl-L-alanine <=> UDP-N-acetylmuramate. ATP + UDP-N-acetylmuramate + L-Alanine <=> ADP + Orthophosphate + UDP-N-acetylmuramoyl-L-alanine (R03193, EC 6.3.2.8). Catalysed by UDP-N-acetylmuramate--alanine ligase: A7L45_15570, A7L45_21345.
* O-Acetyl-L-homoserine <=> L-Cystathionine. O-Acetyl-L-homoserine + L-Cysteine <=> L-Cystathionine + Acetate (R03217, EC 2.5.1.48). Catalysed by cystathionine gamma-synthase: A7L45_03425.
* 4-Trimethylammoniobutanal <=> 4-Trimethylammoniobutanoate. 4-Trimethylammoniobutanal + NAD+ + H2O <=> 4-Trimethylammoniobutanoate + NADH + H+ (R03283, EC 1.2.1.3). Catalysed by aldehyde dehydrogenase (NAD+): A7L45_02780.
* 2',3'-Cyclic AMP <=> 3'-AMP. 2',3'-Cyclic AMP + H2O <=> 3'-AMP (R03537, EC 3.1.4.16). Catalysed by 2',3'-cyclic-nucleotide 2'-phosphodiesterase / 3'-nucleotidase: A7L45_09095; 2',3'-cyclic-nucleotide 2'-phosphodiesterase / 3'-nucleotidase / 5'-nucleotidase: A7L45_18780.
* 3'-AMP <=> Adenosine. 3'-AMP + H2O <=> Adenosine + Orthophosphate (R01562, EC 3.1.3.6). Catalysed by 2',3'-cyclic-nucleotide 2'-phosphodiesterase / 3'-nucleotidase: A7L45_09095; 5'/3'-nucleotidase: A7L45_18025; 2',3'-cyclic-nucleotide 2'-phosphodiesterase / 3'-nucleotidase / 5'-nucleotidase: A7L45_18780.
* 2',3'-Cyclic UMP <=> 3'-UMP. 2',3'-Cyclic UMP + H2O <=> 3'-UMP (R03538, EC 3.1.4.16). Catalysed by 2',3'-cyclic-nucleotide 2'-phosphodiesterase / 3'-nucleotidase: A7L45_09095; 2',3'-cyclic-nucleotide 2'-phosphodiesterase / 3'-nucleotidase / 5'-nucleotidase: A7L45_18780.
* 3'-UMP <=> Uridine. 3'-UMP + H2O <=> Uridine + Orthophosphate (R01877, EC 3.1.3.6). Catalysed by 2',3'-cyclic-nucleotide 2'-phosphodiesterase / 3'-nucleotidase: A7L45_09095; 5'/3'-nucleotidase: A7L45_18025; 2',3'-cyclic-nucleotide 2'-phosphodiesterase / 3'-nucleotidase / 5'-nucleotidase: A7L45_18780.
* Butanal <=> 1-Butanol. Butanal + NADH + H+ <=> 1-Butanol + NAD+ (R03544, EC 1.1.1.-). Catalysed by butanol dehydrogenase: A7L45_08095.
* Butanal <=> 1-Butanol. Butanal + NADPH + H+ <=> 1-Butanol + NADP+ (R03545, EC 1.1.1.-). Catalysed by butanol dehydrogenase: A7L45_08095.
* Carbamate <=> Carbamoyl phosphate. ATP + Carbamate <=> ADP + Carbamoyl phosphate (R01395, EC 2.7.2.2, 6.3.5.5). Catalysed by carbamate kinase: A7L45_16520; carbamoyl-phosphate synthase large subunit: A7L45_10790; carbamoyl-phosphate synthase small subunit: A7L45_10785.
* D-Allose 6-phosphate <=> D-Allulose 6-phosphate (R09030, EC 5.3.1.6). Catalysed by ribose 5-phosphate isomerase B: A7L45_01140, A7L45_03285.
* Glutaminyl-tRNA <=> L-Glutamine. ATP + L-Glutamine + tRNA(Gln) <=> AMP + Diphosphate + Glutaminyl-tRNA (R03652, EC 6.1.1.18). Catalysed by glutaminyl-tRNA synthetase: A7L45_20380.
* 2',3'-Cyclic CMP <=> 3'-CMP. 2',3'-Cyclic CMP + H2O <=> 3'-CMP (R03929, EC 3.1.4.16). Catalysed by 2',3'-cyclic-nucleotide 2'-phosphodiesterase / 3'-nucleotidase: A7L45_09095; 2',3'-cyclic-nucleotide 2'-phosphodiesterase / 3'-nucleotidase / 5'-nucleotidase: A7L45_18780.
* 3'-CMP <=> Cytidine. 3'-CMP + H2O <=> Cytidine + Orthophosphate (R02370, EC 3.1.3.6). Catalysed by 2',3'-cyclic-nucleotide 2'-phosphodiesterase / 3'-nucleotidase: A7L45_09095; 5'/3'-nucleotidase: A7L45_18025; 2',3'-cyclic-nucleotide 2'-phosphodiesterase / 3'-nucleotidase / 5'-nucleotidase: A7L45_18780.
* alpha-D-Galactosyl-(1->4)-beta-D-galactosyl-(1->4)-beta-D-glucosyl-(1<->1)-ceramide <=> Lactosylceramide. alpha-D-Galactosyl-(1->4)-beta-D-galactosyl-(1->4)-beta-D-glucosyl-(1<->1)-ceramide + H2O <=> D-Galactose + Lactosylceramide (R03618, EC 3.2.1.22). Catalysed by alpha-galactosidase: A7L45_08695, A7L45_10415.
* 2-Methylbut-2-enoyl-CoA <=> (S)-2-Methylbutanoyl-CoA. (S)-2-Methylbutanoyl-CoA + Acceptor <=> 2-Methylbut-2-enoyl-CoA + Reduced acceptor (R03172, EC 1.3.8.1). Catalysed by butyryl-CoA dehydrogenase: A7L45_01605, A7L45_02330, A7L45_09165.
* O-1-Alk-1-enyl-2-acyl-sn-glycero-3-phosphoethanolamine <=> 1-Alkenyl-2-acylglycerol. O-1-Alk-1-enyl-2-acyl-sn-glycero-3-phosphoethanolamine + H2O <=> 1-Alkenyl-2-acylglycerol + Ethanolamine phosphate (R07381, EC 3.1.4.3). Catalysed by phospholipase C: A7L45_15730.
* Phenylpropanoate <=> trans-Cinnamate. Phenylpropanoate + NAD+ <=> trans-Cinnamate + NADH + H+ (R02252, EC 1.3.1.31). Catalysed by 2-enoate reductase: A7L45_02950, A7L45_04775.
* 5-Hydroxyindoleacetaldehyde <=> 5-Hydroxyindoleacetate. 5-Hydroxyindoleacetaldehyde + NAD+ + H2O <=> 5-Hydroxyindoleacetate + H+ + NADH (R04903, EC 1.2.1.3). Catalysed by aldehyde dehydrogenase (NAD+): A7L45_02780.
* L-Selenocysteine <=> L-Selenocystathionine. O-Phosphorylhomoserine + L-Selenocysteine <=> L-Selenocystathionine + Orthophosphate (R04944, EC 2.5.1.48). Catalysed by cystathionine gamma-synthase: A7L45_03425.
* L-Selenocystathionine <=> Selenohomocysteine. L-Selenocystathionine + H2O <=> Selenohomocysteine + Ammonia + Pyruvate (R04941, EC 4.4.1.13). Catalysed by cysteine-S-conjugate beta-lyase: A7L45_20470.
* Selenohomocysteine <=> L-Selenomethionine. Selenohomocysteine + 5-Methyltetrahydropteroyltri-L-glutamate <=> L-Selenomethionine + Tetrahydropteroyltri-L-glutamate (R09365, EC 2.1.1.13). Catalysed by 5-methyltetrahydrofolate--homocysteine methyltransferase: A7L45_06895; methionine synthase / methylenetetrahydrofolate reductase (NADH): A7L45_18015.
* L-Selenomethionine <=> Selenomethionyl-tRNA(Met). ATP + L-Selenomethionine + tRNA(Met) <=> AMP + Diphosphate + Selenomethionyl-tRNA(Met) (R04773, EC 6.1.1.10). Catalysed by methionyl-tRNA synthetase: A7L45_00725.
* L-Selenocysteine <=> L-Selenocystathionine. O-Succinyl-L-homoserine + L-Selenocysteine <=> L-Selenocystathionine + Succinate (R04946, EC 2.5.1.48). Catalysed by cystathionine gamma-synthase: A7L45_03425.
* 2',3'-Cyclic GMP <=> Guanosine 3'-phosphate. 2',3'-Cyclic GMP + H2O <=> Guanosine 3'-phosphate (R05135, EC 3.1.4.16). Catalysed by 2',3'-cyclic-nucleotide 2'-phosphodiesterase / 3'-nucleotidase: A7L45_09095; 2',3'-cyclic-nucleotide 2'-phosphodiesterase / 3'-nucleotidase / 5'-nucleotidase: A7L45_18780.
* Guanosine 3'-phosphate <=> Guanosine. Guanosine 3'-phosphate + H2O <=> Guanosine + Orthophosphate (R02148, EC 3.1.3.6). Catalysed by 2',3'-cyclic-nucleotide 2'-phosphodiesterase / 3'-nucleotidase: A7L45_09095; 5'/3'-nucleotidase: A7L45_18025; 2',3'-cyclic-nucleotide 2'-phosphodiesterase / 3'-nucleotidase / 5'-nucleotidase: A7L45_18780.
* trans-3-Chloroacrylic acid <=> trans-3-Chloroallyl aldehyde. trans-3-Chloroallyl aldehyde + H2O <=> trans-3-Chloroacrylic acid + 2 H+ (R05237, EC 1.2.1.3). Catalysed by aldehyde dehydrogenase (NAD+): A7L45_02780.
* trans-3-Chloroallyl aldehyde <=> trans-3-Chloro-2-propene-1-ol. trans-3-Chloro-2-propene-1-ol + NAD+ <=> trans-3-Chloroallyl aldehyde + NADH + H+ (R05233, EC 1.1.1.1). Catalysed by acetaldehyde dehydrogenase / alcohol dehydrogenase: A7L45_07240, A7L45_08380.
* cis-3-Chloroacrylic acid <=> cis-3-Chloroallyl aldehyde. cis-3-Chloroallyl aldehyde + H2O <=> cis-3-Chloroacrylic acid + 2 H+ (R05238, EC 1.2.1.3). Catalysed by aldehyde dehydrogenase (NAD+): A7L45_02780.
* cis-3-Chloroallyl aldehyde <=> cis-3-Chloro-2-propene-1-ol. cis-3-Chloro-2-propene-1-ol + NAD+ <=> cis-3-Chloroallyl aldehyde + NADH + H+ (R05234, EC 1.1.1.1). Catalysed by acetaldehyde dehydrogenase / alcohol dehydrogenase: A7L45_07240, A7L45_08380.
* Chloroacetic acid <=> Chloroacetaldehyde. Chloroacetaldehyde + NAD+ + H2O <=> Chloroacetic acid + NADH + H+ (R05286, EC 1.2.1.3). Catalysed by aldehyde dehydrogenase (NAD+): A7L45_02780.
* Cobalt-precorrin 3 <=> Cobalt-precorrin 4. Cobalt-precorrin 3 + S-Adenosyl-L-methionine <=> Cobalt-precorrin 4 + S-Adenosyl-L-homocysteine (R05809, EC 2.1.1.131). Catalysed by precorrin-3B C17-methyltransferase / cobalt-factor III methyltransferase: A7L45_18815.
* D-Sorbitol <=> Sorbitol 6-phosphate. Protein N(pi)-phospho-L-histidine + D-Sorbitol <=> Protein histidine + Sorbitol 6-phosphate (R05820, EC 2.7.1.198). Catalysed by glucitol/sorbitol PTS system EIIA component: A7L45_01535; glucitol/sorbitol PTS system EIIB component: A7L45_01530; glucitol/sorbitol PTS system EIIC component: srlA (A7L45_01525).
* Sorbitol 6-phosphate <=> Sorbose 1-phosphate. Sorbitol 6-phosphate + NADP+ <=> Sorbose 1-phosphate + NADPH + H+ (R03234, EC 1.1.1.-). Catalysed by L-sorbose 1-phosphate reductase: A7L45_05280.
* Sorbitol 6-phosphate <=> D-Fructose 6-phosphate. Sorbitol 6-phosphate + NAD+ <=> D-Fructose 6-phosphate + NADH + H+ (R07133, EC 1.1.1.140). Catalysed by sorbitol-6-phosphate 2-dehydrogenase: A7L45_01505.
* L-Allothreonine <=> Glycine. L-Allothreonine <=> Glycine + Acetaldehyde (R06171, EC 4.1.2.48). Catalysed by threonine aldolase: A7L45_10270.
* 1D-chiro-Inositol <=> 1-Keto-D-chiro-inositol. 1D-chiro-Inositol + NAD+ <=> 1-Keto-D-chiro-inositol + NADH + H+ (R09951, EC 1.1.1.369). Catalysed by myo-inositol 2-dehydrogenase / D-chiro-inositol 1-dehydrogenase: A7L45_09135.
* Linamarin <=> Acetone cyanohydrin. Linamarin + H2O <=> Acetone cyanohydrin + beta-D-Glucose (R10040, EC 3.2.1.21). Catalysed by beta-glucosidase: A7L45_08750; beta-glucosidase: A7L45_06570.
* Propane-1,2-diol <=> Hydroxyacetone. Propane-1,2-diol + NAD+ <=> Hydroxyacetone + NADH + H+ (R10717, EC 1.1.1.6). Catalysed by glycerol dehydrogenase: gldA.
* (S)-2-Aminobutanoate <=> 2-Oxobutanoate. (S)-2-Aminobutanoate + 2-Oxoglutarate <=> 2-Oxobutanoate + L-Glutamate (R10991, EC 2.6.1.42). Catalysed by branched-chain amino acid aminotransferase: A7L45_01495, A7L45_14475.
* Acyl-[acyl-carrier protein] <=> Acyl phosphate. Acyl-[acyl-carrier protein] + Orthophosphate <=> Acyl phosphate + Acyl-carrier protein (R12240, EC 2.3.1.274). Catalysed by phosphate acyltransferase: A7L45_13165.
* Daidzin <=> Daidzein. Daidzin + H2O <=> Daidzein + beta-D-Glucose (R13051, EC 3.2.1.21). Catalysed by beta-glucosidase: A7L45_08750; beta-glucosidase: A7L45_06570.
* Kaempferol <=> Dihydrokaempferol (R13068). Catalysed by flavone/flavonol reductase: A7L45_02165, A7L45_03445.
* Acyl-[acyl-carrier protein] + Malonyl-[acyl-carrier protein] <=> 3-Oxoacyl-[acyl-carrier protein] + CO2 + Acyl-carrier protein (R02768, EC 2.3.1.179). Catalysed by 3-oxoacyl-[acyl-carrier-protein] synthase II: A7L45_21640.

## Other genes on the map
* A7L45_01185: F0F1 ATP synthase subunit A [K02108]
* A7L45_01195: ATP synthase F0 subunit B [K02109]
* A7L45_01190: ATP synthase F0 subunit C [K02110]
* A7L45_01205: F0F1 ATP synthase subunit alpha [K02111; EC 7.1.2.2, 7.2.2.1]
* A7L45_01215: F0F1 ATP synthase subunit beta [K02112; EC 7.1.2.2, 7.2.2.1]
* A7L45_01200: ATP synthase F1 subunit delta [K02113]
* A7L45_01220: ATP synthase F1 subunit epsilon [K02114]
* A7L45_01210: ATP synthase F1 subunit gamma [K02115]
* A7L45_17960: glucosamine-6-phosphate deaminase [K02564; EC 3.5.99.6]
* A7L45_19940: penicillin-binding protein [K05364]
* A7L45_11895: hypothetical protein [K05366; EC 2.4.99.28, 3.4.16.4]
* A7L45_07110: cell division protein FtsI [K05515; EC 3.4.16.4]
* A7L45_07450: cell division protein FtsI [K05515; EC 3.4.16.4]
* A7L45_02820: D-alanyl-D-alanine carboxypeptidase [K07258; EC 3.4.16.4]
* A7L45_13365: D-alanyl-D-alanine carboxypeptidase [K07258; EC 3.4.16.4]
* A7L45_13390: D-alanyl-D-alanine carboxypeptidase [K07258; EC 3.4.16.4]
* A7L45_15180: hypothetical protein [K07258; EC 3.4.16.4]
* A7L45_06310: hypothetical protein [K08384]
* A7L45_08840: hypothetical protein [K08384]
* A7L45_14070: stage V sporulation protein D [K08384]
* A7L45_20500: hypothetical protein [K18770; EC 2.4.99.28, 3.4.16.4]
* A7L45_08850: LOR/SDH bifunctional protein [K28013; EC 4.3.1.12]
* A7L45_08855: LOR/SDH bifunctional protein [K28013; EC 4.3.1.12]
* A7L45_10170: hydrolase [K29029; EC 5.3.2.2]

## Modules complete in this genome
* Lysine biosynthesis, DAP aminotransferase pathway, aspartate => lysine (M00527)
* Valine/isoleucine biosynthesis, pyruvate => valine / 2-oxobutanoate => isoleucine (M00019)
* Cysteine biosynthesis, serine => cysteine (M00021)
* Tryptophan biosynthesis, chorismate => tryptophan (M00023)
* Adenine ribonucleotide biosynthesis, IMP => ADP,ATP (M00049)
* Guanine ribonucleotide biosynthesis, IMP => GDP,GTP (M00050)
* De novo pyrimidine biosynthesis, glutamine (+ PRPP) => UMP (M00051)
* Pyrimidine ribonucleotide biosynthesis, UMP => UDP/UTP,CDP/CTP (M00052)
* Glucuronate degradation, glucuronate => pyruvate + glyceraldehyde-3P (M00061)
* C1-unit interconversion, prokaryotes (M00140)
* Histidine degradation, histidine => N-formiminoglutamate => glutamate (M00045)
* Citrate cycle, first carbon oxidation, oxaloacetate => 2-oxoglutarate (M00010)
* Glycolysis, core module involving three-carbon compounds (M00002)
* Gluconeogenesis, oxaloacetate => fructose-6P (M00003)
* PRPP biosynthesis, ribose-5P => PRPP (M00005)
* Glycolysis (Embden-Meyerhof pathway), glucose => pyruvate (M00001)
* NAD biosynthesis, aspartate => quinolinate => NAD (M00115)
* Pantothenate biosynthesis, valine/L-aspartate => pantothenate (M00119)
* Pentose phosphate pathway, non-oxidative phase, fructose-6P => ribose-5P (M00007)
* Proline biosynthesis, glutamate => proline (M00015)
* Lysine biosynthesis, succinyl-DAP pathway, aspartate => lysine (M00016)
* Methionine biosynthesis, aspartate => homoserine => methionine (M00017)
* Threonine biosynthesis, aspartate => homoserine => threonine (M00018)
* Coenzyme A biosynthesis, pantothenate => CoA (M00120)
* Biotin biosynthesis, pimeloyl-ACP/CoA => biotin (M00123)
* UDP-Glc biosynthesis, Glc => UDP-Glc (M00549)
* Galactose degradation, Leloir pathway, galactose => alpha-D-glucose-1P (M00632)
* UDP-Gal biosynthesis, Gal => UDP-Gal (M00554)
* Isoleucine biosynthesis, threonine => 2-oxobutanoate => isoleucine (M00570)
* Galacturonate degradation, bacteria, galacturonate => pyruvate + glyceraldehyde-3P (M00631)
* F-type ATPase, prokaryotes and chloroplasts (M00157)
* Phosphate acetyltransferase-acetate kinase pathway, acetyl-CoA => acetate (M00579)
* Leucine biosynthesis, 2-oxoisovalerate => 2-oxoisocaproate (M00432)
* Fatty acid biosynthesis, initiation (M00082)
* Fatty acid biosynthesis, elongation (M00083)
* Pyruvate oxidation, pyruvate => acetyl-CoA (M00307)
* Phosphatidylethanolamine (PE) biosynthesis, PA => PS => PE (M00093)
* Nitrogen fixation, nitrogen => ammonia (M00175)
* Arginine biosynthesis, ornithine => arginine (M00844)
* Heme biosynthesis, archaea, siroheme => heme (M00847)
* dTDP-L-Rha biosynthesis, Glc-1P => dTDP-L-Rha (M00793)
* Glycogen biosynthesis, glucose-1P => glycogen/starch (M00854)
* UDP-GlcNAc biosynthesis, prokaryotes, Fru-6P => UDP-GlcNAc (M00909)
* Pyridoxal phosphate biosynthesis, R5P + glyceraldehyde-3P + glutamine => pyridoxal-P (M00916)
* Thiamine salvage pathway, HMP/HET => TMP (M00899)
* Cobalamin biosynthesis, anaerobic, uroporphyrinogen III => sirohydrochlorin => cobyrinate a,c-diamide (M00924)
* UDP-MurNAc biosynthesis, Fru-6P => UDP-MurNAc (M00995)
* UDP-GlcA/GalA biosynthesis, UDP-Glc => UDP-GlcA => UDP-GalA (M00999)
* dTDP-Qui3NAc biosynthesis, Glc-1P => dTDP-Qui3NAc (M01024)

## Related pathways
* Glycolysis / Gluconeogenesis; Citrate cycle (TCA cycle); Pentose phosphate pathway; Pentose and glucuronate interconversions; Fructose and mannose metabolism; Galactose metabolism; Ascorbate and aldarate metabolism; Fatty acid biosynthesis; Fatty acid degradation; Oxidative phosphorylation; Arginine biosynthesis; Purine metabolism; Pyrimidine metabolism; Alanine, aspartate and glutamate metabolism; Glycine, serine and threonine metabolism; Monobactam biosynthesis; Cysteine and methionine metabolism; Valine, leucine and isoleucine degradation; Valine, leucine and isoleucine biosynthesis; Lysine biosynthesis; Lysine degradation; Arginine and proline metabolism; Carbapenem biosynthesis; Histidine metabolism; Tyrosine metabolism; Phenylalanine metabolism; Benzoate degradation; Tryptophan metabolism; Phenylalanine, tyrosine and tryptophan biosynthesis; Novobiocin biosynthesis; beta-Alanine metabolism; Taurine and hypotaurine metabolism; Selenocompound metabolism; Cyanoamino acid metabolism; D-Amino acid metabolism; Glutathione metabolism; Starch and sucrose metabolism; Other glycan degradation; Amino sugar and nucleotide sugar metabolism; Streptomycin biosynthesis; Polyketide sugar unit biosynthesis; Acarbose and validamycin biosynthesis; O-Antigen nucleotide sugar biosynthesis; O-Antigen repeat unit biosynthesis; Exopolysaccharide biosynthesis; Peptidoglycan biosynthesis; Teichoic acid biosynthesis; Glycerolipid metabolism; Inositol phosphate metabolism; Glycerophospholipid metabolism; Sphingolipid metabolism; Pyruvate metabolism; Chloroalkane and chloroalkene degradation; Naphthalene degradation; Glyoxylate and dicarboxylate metabolism; Propanoate metabolism; Butanoate metabolism; C5-Branched dibasic acid metabolism; One carbon pool by folate; Methane metabolism; Carbon fixation by Calvin cycle; Other carbon fixation pathways; Thiamine metabolism; Riboflavin metabolism; Vitamin B6 metabolism; Nicotinate and nicotinamide metabolism; Pantothenate and CoA biosynthesis; Biotin metabolism; Lipoic acid metabolism; Folate biosynthesis; Porphyrin metabolism; Terpenoid backbone biosynthesis; Nitrogen metabolism; Sulfur metabolism; Degradation of flavonoids; Biosynthesis of various plant secondary metabolites
